Murein Recycling in an organism or community that the file does not name
Subsystem of AM_model (Metcalf-Lab/GBScolonization2022), a genome-scale metabolic model of an organism or community that the file does not name. It holds 25 reactions and 10 genes.
The model file names no subsystems; reactions are grouped by the subsystem or pathway that their identifiers have in BiGG, VMH, KEGG or MetaCyc, so a group may be only a fragment of its pathway.

reaction | equation | compartment | EC | gene rule | PMID
ALAALAD: D-alanine-D-alanine dipeptidase | D-Alanyl-D-alanine + H2O → 2 D-Alanine | cytosol | 3.4.13.22 | WP_012419497.1 | -
MDDEP3pp: Murein D,D-endopeptidase (murein5px4p) (periplasm) | H2O + Two disacharide linked murein units, pentapeptide crosslinked tetrapeptide (A2pm->D-ala) (middle of chain) → Two linked disacharide pentapeptide and tetrapeptide murein units (uncrosslinked, middle of chain) | periplasm | - | WP_012419497.1 | -
MDDEP4pp: Murein D,D-endopeptidase (murein4px4px4p) (periplasm) | H2O + Three disacharide linked murein units (tetrapeptide crosslinked tetrapeptide (A2pm->D-ala) & tetrapeptide corsslinked tetrapeptide (A2pm->D-ala)) (middle of chain) → Three disacharide linked murein units (tetrapeptide crosslinked tetrapeptide (A2pm->D-ala), one uncrosslinked tetrapaptide) (middle of chain) | periplasm | - | WP_012419497.1 | -
MLTGY4pp: Murein lytic transglycosylase (murein4px4p4p) (periplasm) | Three disacharide linked murein units (tetrapeptide crosslinked tetrapeptide (A2pm->D-ala), one uncrosslinked tetrapaptide) (middle of chain) → N-Acetyl-D-glucosamine(anhydrous)N-Acetylmuramyl-tetrapeptide + Two disacharide linked murein units, tetrapeptide corsslinked tetrapeptide (A2pm->D-ala) (middle of chain) | periplasm | - | - | -
AGM4PApp: N-Acetyl-D-glucosamine(anhydrous)N-Acetylmuramyl-tetrapeptide amidase (periplasm) | N-Acetyl-D-glucosamine(anhydrous)N-Acetylmuramyl-tetrapeptide + H2O → L-alanine-D-glutamate-meso-2,6-diaminoheptanedioate-D-alanine + N-Acetyl-D-glucosamine(anhydrous)N-Acetylmuramic acid | periplasm | - | WP_012419716.1 | -
4PEPTabcpp: Tetrapeptide (LalaDgluMdapDala) transport via ABC system (periplasm) | ATP [cytosol] + H2O [cytosol] + L-alanine-D-glutamate-meso-2,6-diaminoheptanedioate-D-alanine [periplasm] → L-alanine-D-glutamate-meso-2,6-diaminoheptanedioate-D-alanine [cytosol] + ADP [cytosol] + H+ [cytosol] + Phosphate [cytosol] | several | - | (WP_012419203.1 and WP_012419377.1 and WP_012420879.1 and WP_099421482.1) or (WP_012419203.1 and WP_012419377.1 and WP_012420879.1 and WP_099421482.1 and WP_167525130.1) | -
UM4PL: UDP-N-acetylmuramate:L-alanyl-gamma-D-glutamyl-meso-diaminopimelate-D-alanine ligase | L-alanine-D-glutamate-meso-2,6-diaminoheptanedioate-D-alanine + ATP + UDP-N-acetylmuramate → ADP + H+ + Phosphate + UDP-N-acetylmuramoyl-L-alanyl-D-gamma-glutamyl-meso-2,6-diaminopimelate-D-alanine | cytosol | - | WP_012419733.1 | -
UM4PCP: UDP-N-acetylmuramoyl-L-alanyl-D-gamma-glutamyl-meso-2,6-diaminopimelate-D-alanine L,D-carboxypeptidase | H2O + UDP-N-acetylmuramoyl-L-alanyl-D-gamma-glutamyl-meso-2,6-diaminopimelate-D-alanine → D-Alanine + UDP-N-acetylmuramoyl-L-alanyl-D-gamma-glutamyl-meso-2,6-diaminopimelate | cytosol | - | - | -
AGMt2pp: GlcNAc-anhMurNAc transport in via proton symport (periplasm) | N-Acetyl-D-glucosamine(anhydrous)N-Acetylmuramic acid [periplasm] + H+ [periplasm] → N-Acetyl-D-glucosamine(anhydrous)N-Acetylmuramic acid [cytosol] + H+ [cytosol] | several | - | - | -
AGMH: N-Acetyl-D-glucosamine(anhydrous)N-Acetylmuramyl beta -1,4-N-acetylglucosaminidase | N-Acetyl-D-glucosamine(anhydrous)N-Acetylmuramic acid + H2O → N-Acetyl-D-glucosamine + 1,6-anhydrous-N-Acetylmuramate | cytosol | - | WP_012421132.1 | -
ACGAMK: N-acetylglucosamine kinase | N-Acetyl-D-glucosamine + ATP → N-Acetyl-D-glucosamine 6-phosphate + ADP + H+ | cytosol | 2.7.1.59 | - | -
ANHMK: 1,6-anhydrous-N-Acetylmuramate kinase | 1,6-anhydrous-N-Acetylmuramate + ATP + H2O → N-acetylmuramate 6-phosphate + ADP + H+ | cytosol | - | - | -
AGM4Pt2pp: GlcNAc-anhMurNAc tetrapeptide transport in via proton symport (periplasm) | N-Acetyl-D-glucosamine(anhydrous)N-Acetylmuramyl-tetrapeptide [periplasm] + H+ [periplasm] → N-Acetyl-D-glucosamine(anhydrous)N-Acetylmuramyl-tetrapeptide [cytosol] + H+ [cytosol] | several | - | - | -
AGM4PCP: N-Acetyl-D-glucosamine(anhydrous)N-Acetylmuramyl-tetrapeptide L,D-carboxypeptidase | N-Acetyl-D-glucosamine(anhydrous)N-Acetylmuramyl-tetrapeptide + H2O → D-Alanine + N-Acetyl-D-glucosamine(anhydrous)N-Acetylmuramyl-tripeptide | cytosol | - | - | -
AGM3PH: N-Acetyl-D-glucosamine(anhydrous)N-Acetylmuramyl-tripeptide beta -1,4-N-acetylglucosaminidase | N-Acetyl-D-glucosamine(anhydrous)N-Acetylmuramyl-tripeptide + H2O → N-Acetyl-D-glucosamine + 1,6-anhydrous-N-Acetylmuramyl-tripeptide | cytosol | - | WP_012421132.1 | -
AM3PA: Anhydrous-N-Acetylmuramyl-tripeptide amidase | 1,6-anhydrous-N-Acetylmuramyl-tripeptide + H2O → L-alanine-D-glutamate-meso-2,6-diaminoheptanedioate + 1,6-anhydrous-N-Acetylmuramate | cytosol | - | - | -
UM3PL: UDP-N-acetylmuramate:L-alanyl-gamma-D-glutamyl-meso-diaminopimelate ligase | L-alanine-D-glutamate-meso-2,6-diaminoheptanedioate + ATP + UDP-N-acetylmuramate → ADP + H+ + Phosphate + UDP-N-acetylmuramoyl-L-alanyl-D-gamma-glutamyl-meso-2,6-diaminopimelate | cytosol | - | WP_012419733.1 | -
AGM4PH: N-Acetyl-D-glucosamine(anhydrous)N-Acetylmuramyl-tetrapeptide beta -1,4-N-acetylglucosaminidase | N-Acetyl-D-glucosamine(anhydrous)N-Acetylmuramyl-tetrapeptide + H2O → N-Acetyl-D-glucosamine + 1,6-anhydrous-N-Acetylmuramyl-tetrapeptide | cytosol | - | WP_012421132.1 | -
AM4PA: Anhydrous-N-Acetylmuramyl-tetrapeptide amidase | 1,6-anhydrous-N-Acetylmuramyl-tetrapeptide + H2O → L-alanine-D-glutamate-meso-2,6-diaminoheptanedioate-D-alanine + 1,6-anhydrous-N-Acetylmuramate | cytosol | - | - | -
MDDEP1pp: Murein D,D-endopeptidase (murein4px4p) (periplasm) | H2O + Two disacharide linked murein units, tetrapeptide corsslinked tetrapeptide (A2pm->D-ala) (middle of chain) → Two linked disacharide tetrapeptide murein units (uncrosslinked, middle of chain) | periplasm | - | WP_012419497.1 | -
MLTGY1pp: Murein lytic transglycosylase (murein4p4p) (periplasm) | Two linked disacharide tetrapeptide murein units (uncrosslinked, middle of chain) → 2 N-Acetyl-D-glucosamine(anhydrous)N-Acetylmuramyl-tetrapeptide | periplasm | - | - | -
MLDEP2pp: Murein L,D-endopeptidase (murein5px3p) (periplasm) | H2O + Two disacharide linked murein units, pentapeptide corsslinked tripeptide (A2pm->A2pm) (middle of chain) → Two linked disacharide pentapeptide and tripeptide murein units (uncrosslinked, middle of chain) | periplasm | - | WP_012420351.1 | -
MLTGY2pp: Murein lytic transglycosylase (murein4p3p) (periplasm) | Two linked disacharide tetrapeptide and tripeptide murein units (uncrosslinked, middle of chain) → N-Acetyl-D-glucosamine(anhydrous)N-Acetylmuramyl-tripeptide + N-Acetyl-D-glucosamine(anhydrous)N-Acetylmuramyl-tetrapeptide | periplasm | - | - | -
AGM3PApp: N-Acetyl-D-glucosamine(anhydrous)N-Acetylmuramyl-tripeptide amidase (periplasm) | N-Acetyl-D-glucosamine(anhydrous)N-Acetylmuramyl-tripeptide + H2O → L-alanine-D-glutamate-meso-2,6-diaminoheptanedioate + N-Acetyl-D-glucosamine(anhydrous)N-Acetylmuramic acid | periplasm | - | WP_012419716.1 | -
3PEPTabcpp: Tripeptide (LalaDgluMdap) transport via ABC system (periplasm) | ATP [cytosol] + H2O [cytosol] + L-alanine-D-glutamate-meso-2,6-diaminoheptanedioate [periplasm] → L-alanine-D-glutamate-meso-2,6-diaminoheptanedioate [cytosol] + ADP [cytosol] + H+ [cytosol] + Phosphate [cytosol] | several | - | WP_012419203.1 and WP_012419377.1 and WP_012420879.1 and WP_099421482.1 | -

Genes: WP_012419203.1, WP_012419377.1, WP_012420879.1, WP_099421482.1, WP_167525130.1, WP_012419716.1, WP_012421132.1, WP_012419497.1, WP_012420351.1, WP_012419733.1